Primary bile acid biosynthesis in Gordonia polyisoprenivorans (strain DSM 44266 / VH2)
Subsystem of Path2Models BMID000000140683, a genome-scale metabolic model of Gordonia polyisoprenivorans (strain DSM 44266 / VH2). It holds 3 reactions and 5 genes.
The model assigns no subsystems; reactions are grouped by the KEGG pathway of their KEGG reaction, so a group may be only a fragment of its pathway. Arrows are two-way because the pipeline did not curate directions.

- (25R)-3alpha,7alpha-dihydroxy-5beta-cholestan-26-oyl-CoA(4-) <=> (25S)-3α,7α-dihydroxy-5β-cholestanoyl-CoA in the intracellular. 3alpha,7alpha-dihydroxy-5beta-cholestanoyl-CoA 25-epimerase (EC 5.1.99.4), encoded by GPOL_RS12605 or GPOL_RS18275 or MetaCyc_GJWY_2514_MONOMER or MetaCyc_GJWY_3637_MONOMER.
- (25R)-3alpha,7alpha,12alpha-trihydroxy-5beta-cholestan-26-oyl-CoA(4-) <=> (25S)-3α,7α,12α-trihydroxy-5β-cholestanoyl-CoA in the intracellular. 3alpha,7alpha,12alpha-trihydroxy-5beta-cholestan-26-oyl-CoA 25-epimerase (EC 5.1.99.4), encoded by GPOL_RS12605 or GPOL_RS18275 or MetaCyc_GJWY_2514_MONOMER or MetaCyc_GJWY_3637_MONOMER.
- H2O + choloyl-CoA <=> H(+) + CoA + cholate in the intracellular. choloyl-CoA hydrolase (EC 3.1.2.27), encoded by MetaCyc_GJWY_2693_MONOMER.

Genes: GPOL_RS12605, GPOL_RS18275, MetaCyc_GJWY_2514_MONOMER, MetaCyc_GJWY_3637_MONOMER, MetaCyc_GJWY_2693_MONOMER